# Cardiolipin Biosynthesis CL(18:4(6Z,9Z,12Z,15Z)/22:5(4Z,7Z,10Z,13Z,16Z)/22:6(4Z,7Z,10Z,13Z,16Z,19Z)/14:0) (SMP0339949)

Organism: Mus musculus
Category: Metabolite Pathway / Metabolic

## Description
Cardiolipin (CL) is an important component of the inner mitochondrial membrane where it constitutes about 20% of the total lipid composition. It is essential for the optimal function of numerous enzymes that are involved in mitochondrial energy metabolism (Wikipedia). Cardiolipin biosynthesis occurs mainly in the mitochondria, but there also exists an alternative synthesis route for CDP-diacylglycerol that takes place in the endoplasmic reticulum. This second route may supplement this pathway. All membrane-localized enzymes are coloured dark green in the image. First, dihydroxyacetone phosphate (or glycerone phosphate) from glycolysis is used by the cytosolic enzyme glycerol-3-phosphate dehydrogenase [NAD(+)] to synthesize sn-glycerol 3-phosphate. Second, the mitochondrial outer membrane enzyme glycerol-3-phosphate acyltransferase esterifies an acyl-group to the sn-1 position of sn-glycerol 3-phosphate to form 1-acyl-sn-glycerol 3-phosphate (lysophosphatidic acid or LPA). Third, the enzyme 1-acyl-sn-glycerol-3-phosphate acyltransferase converts LPA into phosphatidic acid (PA or 1,2-diacyl-sn-glycerol 3-phosphate) by esterifying an acyl-group to the sn-2 position of the glycerol backbone. PA is then transferred to the inner mitochondrial membrane to continue cardiolipin synthesis. Fourth, magnesium-dependent phosphatidate cytidylyltransferase catalyzes the conversion of PA into CDP-diacylglycerol. Fifth, CDP-diacylglycerol--glycerol-3-phosphate 3-phosphatidyltransferase synthesizes phosphatidylglycerophosphate (PGP). Sixth, phosphatidylglycerophosphatase and protein-tyrosine phosphatase dephosphorylates PGP to form phosphatidylglycerol (PG). Last, cardiolipin synthase catalyzes the synthesis of cardiolipin by transferring a phosphatidyl group from a second CDP-diacylglycerol to PG. It requires a divalent metal cation cofactor.

## References
PMID 3027100, PMID 3755721, PMID 3015943, PMID 1721057, PMID 16682971, PMID 16141072